One subsystem of SRR22360839_bin.3 (ParkinsonLab/Chicken_microbiome), a genome-scale metabolic model of an organism or community that the file does not name: 3 reactions and 2 genes.

1. 5,10-methylenetetrahydrofolate:NADP+ oxidoreductase, EC 1.5.1.5
   NADP + 5-10-Methylenetetrahydrofolate ⇌ NADPH + 5-10-Methenyltetrahydrofolate  (cytosol)
   Genes: k141_80323_2058_1240

2. 5,10-Methenyltetrahydrofolate 5-hydrolase(decyclizing), EC 3.5.4.9
   H2O + 5-10-Methenyltetrahydrofolate ⇌ H+ + 10-Formyltetrahydrofolate  (cytosol)
   Genes: k141_80323_2058_1240

3. Guanine aminohydrolase, EC 3.5.4.3
   H2O + H+ + Guanine → NH3 + XAN  (cytosol)
   Genes: k141_88822_1455_334

Subsystem: purine nucleobases degradation II (anaerobic)